Reactions with no subsystem in Jonesia denitrificans DSM 20603 (part 1 of 2)
Subsystem of KBase model GCF_000024065.1, a genome-scale metabolic model of Jonesia denitrificans DSM 20603. It holds 195 reactions and 170 genes.

1. FACOAL160(ISO), EC 6.2.1.3
   ATP + CoA + fa6 -> PPi + AMP + fa6coa  (cytosol)
   Genes: JDEN_RS06685 and JDEN_RS04820 and JDEN_RS07265

2. isohexadecanoyl-1-acylglycerol-3-phosphate O-acyltransferase, EC 2.3.1.51
   fa6coa + 1-isohexadecanoyl-sn-glycerol 3-phosphate -> CoA + H+ + 1,2-diisohexadecanoyl-sn-glycerol 3-phosphate  (cytosol)
   Genes: JDEN_RS08465 and JDEN_RS07250

3. isohexadecanoyl-phosphatidate cytidylyltransferase, EC 2.7.7.41
   CTP + 1,2-diisohexadecanoyl-sn-glycerol 3-phosphate <-> PPi + H+ + CDP-1,2-diisohexadecanoylglycerol  (cytosol)
   Genes: JDEN_RS05050

4. isohexadecanoyl-CDPdiacylglycerol:sn-glycerol-3-phosphate 3-phosphatidyltransferase, EC 2.7.8.5
   Glycerol-3-phosphate + CDP-1,2-diisohexadecanoylglycerol <-> CMP + Diisohexadecanoylphosphatidylglycerophosphate  (cytosol)
   Genes: JDEN_RS06925 and JDEN_RS06580 and JDEN_RS05190

5. 14-methyl-pentadecanoyl-ACP:[acyl-carrier-protein] transferase, EC 2.3.1.0
   CoA + 2 H+ + 14-methyl-pentadecanoyl-ACP <-> fa6coa + ACP  (cytosol)
   Genes: JDEN_RS07615

6. [Acyl-carrier-protein] acetyltransferase
   CoA + Myristoyl-ACP <-> Myristoyl-CoA + ACP  (cytosol)
   Genes: JDEN_RS07615

7. myristoyl-1-acylglycerol-3-phosphate O-acyltransferase, EC 2.3.1.51
   H+ + Myristoyl-CoA + 1-tetradecanoyl-sn-glycerol 3-phosphate -> CoA + 1,2-ditetradecanoyl-sn-glycerol 3-phosphate  (cytosol)
   Genes: JDEN_RS08465 and JDEN_RS07250

8. stearyl-ACP:[acyl-carrier-protein] transferase, EC 2.3.1.3
   CoA + H+ + Octodecanoyl-ACP <-> strcoa + ACP  (cytosol)
   Genes: JDEN_RS07615

9. stearoyl-1-acylglycerol-3-phosphate O-acyltransferase, EC 2.3.1.51
   H+ + strcoa + 1-octadecanoyl-sn-glycerol 3-phosphate -> CoA + 1,2-dioctadecanoyl-sn-glycerol 3-phosphate  (cytosol)
   Genes: JDEN_RS08465 and JDEN_RS07250

10. 13-methyl-tetra-decanoyl-ACP:[acyl-carrier-protein] transferase, EC 2.3.1.0
   CoA + 2 H+ + 13-methyl-tetra-decanoyl-ACP <-> fa3coa + ACP  (cytosol)
   Genes: JDEN_RS07615

11. isopentadecanoyl-1-acylglycerol-3-phosphate O-acyltransferase, EC 2.3.1.51
   fa3coa + 1-isopentadecanoyl-sn-glycerol 3-phosphate -> CoA + H+ + 1,2-diisopentadecanoyl-sn-glycerol 3-phosphate  (cytosol)
   Genes: JDEN_RS08465 and JDEN_RS07250

12. isopentadecanoyl-phosphatidate cytidylyltransferase, EC 2.7.7.41
   CTP + 1,2-diisopentadecanoyl-sn-glycerol 3-phosphate <-> PPi + H+ + CDP-1,2-diisopentadecanoylglycerol  (cytosol)
   Genes: JDEN_RS05050

13. isopentadecanoyl-CDPdiacylglycerol:sn-glycerol-3-phosphate 3-phosphatidyltransferase, EC 2.7.8.5
   Glycerol-3-phosphate + CDP-1,2-diisopentadecanoylglycerol <-> CMP + Diisopentadecanoylphosphatidylglycerophosphate  (cytosol)
   Genes: JDEN_RS06925 and JDEN_RS06580 and JDEN_RS05190

14. 2-methylbutanoyl-CoA:[acyl-carrier-protein] transferase, EC 2.3.1.0
   2-Methylbutyryl-CoA + ACP <-> CoA + H+ + 2-methylbutyryl-ACP  (cytosol)
   Genes: JDEN_RS07615

15. 4-methyl-3-oxo-hexanoyl-ACP:malonyl-[acyl-carrier-protein] C-acyltransferase (decarboxylating), EC 2.3.1.0
   Malonyl-acyl-carrierprotein- + 2-methylbutyryl-ACP -> CO2 + ACP + 4-methyl-3-oxo-hexanoyl-ACP  (cytosol)
   Genes: JDEN_RS07630 and JDEN_RS07620

16. 2-methylpropionyl-CoA:[acyl-carrier-protein] transferase, EC 2.3.1.0
   Isobutyryl-CoA + ACP <-> CoA + H+ + isobutyryl-ACP  (cytosol)
   Genes: JDEN_RS07615

17. 2-methylpropionyl-ACP:malonyl-[acyl-carrier-protein] C-acyltransferase (decarboxylating), EC 2.3.1.0
   Malonyl-acyl-carrierprotein- + isobutyryl-ACP -> CO2 + ACP + 4-methyl-3-oxo-pentanoyl-ACP  (cytosol)
   Genes: JDEN_RS07630 and JDEN_RS07620

18. 14-methyl-hexa-decanoyl-ACP:[acyl-carrier-protein] transferase, EC 2.3.1.0
   CoA + 2 H+ + 14-methyl-hexa-decanoyl-ACP <-> fa12coa + ACP  (cytosol)
   Genes: JDEN_RS07615

19. anteisoheptadecanoyl-1-acylglycerol-3-phosphate O-acyltransferase, EC 2.3.1.51
   fa12coa + 1-anteisoheptadecanoyl-sn-glycerol 3-phosphate -> CoA + H+ + 1,2-dianteisoheptadecanoyl-sn-glycerol 3-phosphate  (cytosol)
   Genes: JDEN_RS08465 and JDEN_RS07250

20. anteisoheptadecanoyl-phosphatidate cytidylyltransferase, EC 2.7.7.41
   CTP + 1,2-dianteisoheptadecanoyl-sn-glycerol 3-phosphate <-> PPi + H+ + CDP-1,2-dianteisoheptadecanoylglycerol  (cytosol)
   Genes: JDEN_RS05050

21. anteisoheptadecanoyl-CDPdiacylglycerol:sn-glycerol-3-phosphate 3-phosphatidyltransferase, EC 2.7.8.5
   Glycerol-3-phosphate + CDP-1,2-dianteisoheptadecanoylglycerol <-> CMP + Dianteisoheptadecanoylphosphatidylglycerophosphate  (cytosol)
   Genes: JDEN_RS06925 and JDEN_RS06580 and JDEN_RS05190

22. anteisoheptadecanoyl-Phosphatidylglycerophosphate phosphohydrolase, EC 3.1.3.27
   H2O + Dianteisoheptadecanoylphosphatidylglycerophosphate -> Phosphate + H+ + Dianteisoheptadecanoylphosphatidylglycerol  (cytosol)

23. anteisoheptadecanoyl-cardiolipin synthase
   2 Dianteisoheptadecanoylphosphatidylglycerol <-> Glycerol + Anteisoheptadecanoylcardiolipin (B. subtilis)  (cytosol)
   Genes: JDEN_RS06535

24. stearoyl-cardiolipin synthase
   2 Phosphatidylglycerol dioctadecanoyl <-> Glycerol + Stearoylcardiolipin (B. subtilis)  (cytosol)
   Genes: JDEN_RS06535

25. isoheptadecanoyl-cardiolipin synthase
   2 Diisoheptadecanoylphosphatidylglycerol <-> Glycerol + Isoheptadecanoylcardiolipin (B. subtilis)  (cytosol)
   Genes: JDEN_RS06535

26. myristoyl-cardiolipin synthase
   2 Phosphatidylglycerol ditetradecanoyl <-> Glycerol + Myristoylcardiolipin (B. subtilis)  (cytosol)
   Genes: JDEN_RS06535

27. isohexadecanoyl-cardiolipin synthase
   2 Diisohexadecanoylphosphatidylglycerol <-> Glycerol + Isohexadecanoylcardiolipin (B. subtilis)  (cytosol)
   Genes: JDEN_RS06535

28. isopentadecanoyl-cardiolipin synthase
   2 Diisopentadecanoylphosphatidylglycerol <-> Glycerol + Isopentadecanoylcardiolipin (B. subtilis)  (cytosol)
   Genes: JDEN_RS06535

29. palmitoyl-cardiolipin synthase
   2 Phosphatidylglycerol dihexadecanoyl <-> Glycerol + Palmitoylcardiolipin (B. subtilis)  (cytosol)
   Genes: JDEN_RS06535

30. isotetradecanoyl-cardiolipin synthase
   2 Diisotetradecanoylphosphatidylglycerol <-> Glycerol + Isotetradecanoylcardiolipin (B. subtilis)  (cytosol)
   Genes: JDEN_RS06535

31. anteisopentadecanoyl-cardiolipin synthase
   2 Dianteisopentadecanoylphosphatidylglycerol <-> Glycerol + Anteisopentadecanoylcardiolipin (B. subtilis)  (cytosol)
   Genes: JDEN_RS06535

32. GramNegativeBiomass auto biomass
   35.5403 H2O + 40.1102 ATP + 0.00309647 NAD + 0.00309647 NADP + 0.00309647 CoA + 0.00309647 FAD + 0.00309647 Pyridoxal phosphate + 0.00309647 S-Adenosyl-L-methionine + 0.219088 L-Glutamate + 0.00309647 Heme + 0.00309647 Mn2+ + 0.50987 Glycine + 0.00309647 Zn2+ + 0.427934 L-Alanine + 0.135407 GTP + 0.285438 L-Lysine + 0.200831 L-Aspartate + 0.00309647 GSH + 0.00309647 Sulfate + 0.246697 L-Arginine + 0.0841036 CTP + 0.219088 L-Glutamine + 0.179456 L-Serine + 0.00309647 TPP + 0.00309647 Cu2+ + 0.127801 L-Methionine + 0.0908319 UTP + 0.00309647 Ca2+ + 0.0472019 L-Tryptophan + 0.154519 L-Phenylalanine + 0.120677 L-Tyrosine + 0.0761465 L-Cysteine + 0.00309647 Tetrahydrofolate + 0.00309647 Cl- + 0.375389 L-Leucine + 0.013328 dATP + 0.00309647 Putrescine + 0.0792636 L-Histidine + 0.184355 L-Proline + 0.200831 L-Asparagine + 0.00309647 Co2+ + 0.352233 L-Valine + 0.211073 L-Threonine + 0.00309647 Calomide + 0.00309647 10-Formyltetrahydrofolate + 0.00309647 K+ + 0.00309647 Riboflavin + 0.0187105 dGTP + 0.00309647 Mg + 0.00309647 Spermidine + 0.241799 L-Isoleucine + 0.00309647 5-Methyltetrahydrofolate + 0.0187105 dCTP + 0.013328 TTP + 0.00309647 Siroheme + 0.0250106 Bactoprenyl diphosphate + 0.00309647 Fe2+ + 0.00309647 fe3 + 0.00309647 ACP + 0.00309647 2-Demethylmenaquinone 8 + 0.0250106 core oligosaccharide lipid A + 0.00309647 Menaquinone 8 + 0.010648 phosphatidylethanolamine dioctadecanoyl + 0.010648 Phosphatidylglycerol dioctadecanoyl + 0.00309647 Ubiquinone-8 + 0.0250106 Peptidoglycan polymer (n subunits) + 0.010648 Diisoheptadecanoylphosphatidylethanolamine + 0.010648 Dianteisoheptadecanoylphosphatidylethanolamine + 0.010648 Diisoheptadecanoylphosphatidylglycerol + 0.010648 Dianteisoheptadecanoylphosphatidylglycerol + 0.010648 Stearoylcardiolipin (B. subtilis) + 0.010648 Isoheptadecanoylcardiolipin (B. subtilis) + 0.010648 Anteisoheptadecanoylcardiolipin (B. subtilis) + Protein biosynthesis + DNA replication + RNA transcription -> 40 ADP + 39.9969 Phosphate + 0.484595 PPi + 40 H+ + 0.00309647 Dimethylbenzimidazole + 0.00309647 Cobinamide + Biomass + 0.00309647 apo-ACP + 0.0250106 Peptidoglycan polymer (n-1 subunits)  (cytosol)

33. Peptidoglycan subunit synthesis
   Undecaprenyl-diphospho-N-acetylmuramoyl--N-acetylglucosamine-L-ala-D-glu-meso-2-6-diaminopimeloyl-D-ala-D-ala + Peptidoglycan polymer (n-1 subunits) <-> Bactoprenyl diphosphate + Peptidoglycan polymer (n subunits)  (cytosol)
   Genes: JDEN_RS02160 and JDEN_RS12675

34. anteisoheptadecanoyl-CDPdiacylglycerol-serine O-phosphatidyltransferase, EC 2.7.8.8
   L-Serine + CDP-1,2-dianteisoheptadecanoylglycerol -> CMP + 2 H+ + Dianteisoheptadecanoylphosphatidylserine  (cytosol)

35. anteisoheptadecanoyl-phosphatidylserine decarboxylase, EC 4.1.1.65
   2 H+ + Dianteisoheptadecanoylphosphatidylserine -> CO2 + Dianteisoheptadecanoylphosphatidylethanolamine  (cytosol)

36. anteisoheptadecanoyl-glycerol-3-phosphate O-acyltransferase, EC 2.3.1.15
   Glycerol-3-phosphate + fa12coa -> CoA + 1-anteisoheptadecanoyl-sn-glycerol 3-phosphate  (cytosol)

37. 12-methyl-tetra-decanoyl-ACP:[acyl-carrier-protein] transferase, EC 2.3.1.0
   CoA + 2 H+ + 12-methyl-tetra-decanoyl-ACP <-> fa4coa + ACP  (cytosol)
   Genes: JDEN_RS07615

38. anteisopentadecanoyl-1-acylglycerol-3-phosphate O-acyltransferase, EC 2.3.1.51
   fa4coa + 1-anteisopentadecanoyl-sn-glycerol 3-phosphate -> CoA + H+ + 1,2-dianteisopentadecanoyl-sn-glycerol 3-phosphate  (cytosol)
   Genes: JDEN_RS08465 and JDEN_RS07250

39. anteisopentadecanoyl-phosphatidate cytidylyltransferase, EC 2.7.7.41
   CTP + 1,2-dianteisopentadecanoyl-sn-glycerol 3-phosphate <-> PPi + H+ + CDP-1,2-dianteisopentadecanoylglycerol  (cytosol)
   Genes: JDEN_RS05050

40. anteisopentadecanoyl-CDPdiacylglycerol:sn-glycerol-3-phosphate 3-phosphatidyltransferase, EC 2.7.8.5
   Glycerol-3-phosphate + CDP-1,2-dianteisopentadecanoylglycerol <-> CMP + Dianteisopentadecanoylphosphatidylglycerophosphate  (cytosol)
   Genes: JDEN_RS06925 and JDEN_RS06580 and JDEN_RS05190

41. 12-methyl-tridecanoyl-ACP:[acyl-carrier-protein] transferase, EC 2.3.1.0
   CoA + 2 H+ + 12-methyl-tridecanoyl-ACP <-> fa1coa + ACP  (cytosol)
   Genes: JDEN_RS07615

42. isotetradecanoyl-1-acylglycerol-3-phosphate O-acyltransferase, EC 2.3.1.51
   fa1coa + 1-isotetradecanoyl-sn-glycerol 3-phosphate -> CoA + H+ + 1,2-diisotetradecanoyl-sn-glycerol 3-phosphate  (cytosol)
   Genes: JDEN_RS08465 and JDEN_RS07250

43. isotetradecanoyl-phosphatidate cytidylyltransferase, EC 2.7.7.41
   CTP + 1,2-diisotetradecanoyl-sn-glycerol 3-phosphate <-> PPi + H+ + CDP-1,2-diisotetradecanoylglycerol  (cytosol)
   Genes: JDEN_RS05050

44. isotetradecanoyl-CDPdiacylglycerol:sn-glycerol-3-phosphate 3-phosphatidyltransferase, EC 2.7.8.5
   Glycerol-3-phosphate + CDP-1,2-diisotetradecanoylglycerol <-> CMP + Diisotetradecanoylphosphatidylglycerophosphate  (cytosol)
   Genes: JDEN_RS06925 and JDEN_RS06580 and JDEN_RS05190

45. 15-methyl-hexa-decanoyl-ACP:[acyl-carrier-protein] transferase, EC 2.3.1.0
   CoA + 2 H+ + 15-methyl-hexa-decanoyl-ACP <-> fa11coa + ACP  (cytosol)
   Genes: JDEN_RS07615

46. isoheptadecanoyl-1-acylglycerol-3-phosphate O-acyltransferase, EC 2.3.1.51
   fa11coa + 1-isoheptadecanoyl-sn-glycerol 3-phosphate -> CoA + H+ + 1,2-diisoheptadecanoyl-sn-glycerol 3-phosphate  (cytosol)
   Genes: JDEN_RS08465 and JDEN_RS07250

47. isoheptadecanoyl-phosphatidate cytidylyltransferase, EC 2.7.7.41
   CTP + 1,2-diisoheptadecanoyl-sn-glycerol 3-phosphate <-> PPi + H+ + CDP-1,2-diisoheptadecanoylglycerol  (cytosol)
   Genes: JDEN_RS05050

48. isoheptadecanoyl-CDPdiacylglycerol:sn-glycerol-3-phosphate 3-phosphatidyltransferase, EC 2.7.8.5
   Glycerol-3-phosphate + CDP-1,2-diisoheptadecanoylglycerol <-> CMP + Diisoheptadecanoylphosphatidylglycerophosphate  (cytosol)
   Genes: JDEN_RS06925 and JDEN_RS06580 and JDEN_RS05190

49. isoheptadecanoyl-Phosphatidylglycerophosphate phosphohydrolase, EC 3.1.3.27
   H2O + Diisoheptadecanoylphosphatidylglycerophosphate -> Phosphate + H+ + Diisoheptadecanoylphosphatidylglycerol  (cytosol)

50. isoheptadecanoyl-CDPdiacylglycerol-serine O-phosphatidyltransferase, EC 2.7.8.8
   L-Serine + CDP-1,2-diisoheptadecanoylglycerol -> CMP + 2 H+ + Diisoheptadecanoylphosphatidylserine  (cytosol)

51. isoheptadecanoyl-phosphatidylserine decarboxylase, EC 4.1.1.65
   2 H+ + Diisoheptadecanoylphosphatidylserine -> CO2 + Diisoheptadecanoylphosphatidylethanolamine  (cytosol)

52. isoheptadecanoyl-glycerol-3-phosphate O-acyltransferase, EC 2.3.1.15
   Glycerol-3-phosphate + fa11coa -> CoA + 1-isoheptadecanoyl-sn-glycerol 3-phosphate  (cytosol)

53. 3-methylbutanoyl-CoA:[acyl-carrier-protein] transferase, EC 2.3.1.0
   Isovaleryl-CoA + ACP <-> CoA + H+ + isovaleryl-ACP  (cytosol)
   Genes: JDEN_RS07615

54. 3-methylbutanoyl-ACP:malonyl-[acyl-carrier-protein] C-acyltransferase (decarboxylating), EC 2.3.1.0
   Malonyl-acyl-carrierprotein- + isovaleryl-ACP -> CO2 + ACP + 5-methyl-3-oxo-hexanoyl-ACP  (cytosol)
   Genes: JDEN_RS07630 and JDEN_RS07620

55. 5-methyl-3-oxo-hexanoyl-ACP:NADP+ oxidoreductase, EC 1.1.1.0
   NADPH + H+ + 5-methyl-3-oxo-hexanoyl-ACP <-> NADP + 5-methyl-3-hydroxy-hexanoyl-ACP  (cytosol)
   Genes: JDEN_RS11920 and JDEN_RS05855

56. 5-methyl-3-hydroxy-hexanoyl-ACP hydro-lyase, EC 4.2.1.0
   5-methyl-3-hydroxy-hexanoyl-ACP -> H2O + 5-methyl-trans-hex-2-enoyl-ACP  (cytosol)

57. 5-methyl-trans-hex-2-enoyl-ACP:NAD+ oxidoreductase (A-specific), EC 1.3.1.0
   NADH + H+ + 5-methyl-trans-hex-2-enoyl-ACP -> NAD + 5-methyl-hexanoyl-ACP  (cytosol)
   Genes: JDEN_RS05860

58. 5-methyl-hexanoyl-ACP:malonyl-[acyl-carrier-protein] C-acyltransferase (decarboxylating), EC 2.3.1.0
   Malonyl-acyl-carrierprotein- + 5-methyl-hexanoyl-ACP -> CO2 + ACP + 7-methyl-3-oxo-octanoyl-ACP  (cytosol)
   Genes: JDEN_RS07630 and JDEN_RS07620

59. 7-methyl-3-oxo-octanoyl-ACP:NADP+ oxidoreductase, EC 1.1.1.0
   NADPH + H+ + 7-methyl-3-oxo-octanoyl-ACP <-> NADP + 7-methyl-3-hydroxy-octanoyl-ACP  (cytosol)
   Genes: JDEN_RS11920 and JDEN_RS05855

60. 7-methyl-3-hydroxy-octanoyl-ACP hydro-lyase, EC 4.2.1.0
   7-methyl-3-hydroxy-octanoyl-ACP -> H2O + 7-methyl-trans-oct-2-enoyl-ACP  (cytosol)

61. 7-methyl-trans-oct-2-enoyl-ACP:NAD+ oxidoreductase (A-specific), EC 1.3.1.0
   NADH + H+ + 7-methyl-trans-oct-2-enoyl-ACP -> NAD + 7-methyl-octanoyl-ACP  (cytosol)
   Genes: JDEN_RS05860

62. 7-methyl-octanoyl-ACP:malonyl-[acyl-carrier-protein] C-acyltransferase (decarboxylating), EC 2.3.1.0
   Malonyl-acyl-carrierprotein- + 7-methyl-octanoyl-ACP -> CO2 + ACP + 9-methyl-3-oxo-decanoyl-ACP  (cytosol)
   Genes: JDEN_RS07630 and JDEN_RS07620

63. 9-methyl-3-oxo-decanoyl-ACP:NADP+ oxidoreductase, EC 1.1.1.0
   NADPH + H+ + 9-methyl-3-oxo-decanoyl-ACP <-> NADP + 9-methyl-3-hydroxy-decanoyl-ACP  (cytosol)
   Genes: JDEN_RS11920 and JDEN_RS05855

64. 9-methyl-3-hydroxy-decanoyl-ACP hydro-lyase, EC 4.2.1.0
   9-methyl-3-hydroxy-decanoyl-ACP -> H2O + 9-methyl-trans-dec-2-enoyl-ACP  (cytosol)

65. 9-methyl-trans-dec-2-enoyl-ACP:NAD+ oxidoreductase (A-specific), EC 1.3.1.0
   NADH + H+ + 9-methyl-trans-dec-2-enoyl-ACP -> NAD + 9-methyl-decanoyl-ACP  (cytosol)
   Genes: JDEN_RS05860

66. 9-methyl-decanoyl-ACP:malonyl-[acyl-carrier-protein] C-acyltransferase (decarboxylating), EC 2.3.1.0
   Malonyl-acyl-carrierprotein- + 9-methyl-decanoyl-ACP -> CO2 + ACP + 11-methyl-3-oxo-dodecanoyl-ACP  (cytosol)
   Genes: JDEN_RS07630 and JDEN_RS07620

67. 11-methyl-3-oxo-dodecanoyl-ACP:NADP+ oxidoreductase, EC 1.1.1.0
   NADPH + H+ + 11-methyl-3-oxo-dodecanoyl-ACP <-> NADP + 11-methyl-3-hydroxy-dodecanoyl-ACP  (cytosol)
   Genes: JDEN_RS11920 and JDEN_RS05855

68. 11-methyl-3-hydroxy-dodecanoyl-ACP hydro-lyase, EC 4.2.1.0
   11-methyl-3-hydroxy-dodecanoyl-ACP -> H2O + 11-methyl-trans-dodec-2-enoyl-ACP  (cytosol)

69. 11-methyl-trans-dodec-2-enoyl-ACP:NAD+ oxidoreductase (A-specific), EC 1.3.1.0
   NADH + H+ + 11-methyl-trans-dodec-2-enoyl-ACP -> NAD + 11-methyl-dodecanoyl-ACP  (cytosol)
   Genes: JDEN_RS05860

70. 11-methyl-dodecanoyl-ACP:malonyl-[acyl-carrier-protein] C-acyltransferase (decarboxylating), EC 2.3.1.0
   Malonyl-acyl-carrierprotein- + 11-methyl-dodecanoyl-ACP -> CO2 + ACP + 13-methyl-3-oxo-tetra-decanoyl-ACP  (cytosol)
   Genes: JDEN_RS07630 and JDEN_RS07620

71. 13-methyl-3-oxo-tetra-decanoyl-ACP:NADP+ oxidoreductase, EC 1.1.1.0
   NADPH + H+ + 13-methyl-3-oxo-tetra-decanoyl-ACP <-> NADP + 13-methyl-3-hydroxy-tetra-decanoyl-ACP  (cytosol)
   Genes: JDEN_RS11920 and JDEN_RS05855

72. 13-methyl-3-hydroxy-tetra-decanoyl-ACP hydro-lyase, EC 4.2.1.0
   13-methyl-3-hydroxy-tetra-decanoyl-ACP -> H2O + 13-methyl-trans-tetra-dec-2-enoyl-ACP  (cytosol)

73. 13-methyl-trans-tetra-dec-2-enoyl-ACP:NAD+ oxidoreductase (A-specific), EC 1.3.1.0
   NADH + H+ + 13-methyl-trans-tetra-dec-2-enoyl-ACP -> NAD + 13-methyl-tetra-decanoyl-ACP  (cytosol)
   Genes: JDEN_RS05860

74. 13-methyl-tetra-decanoyl-ACP:malonyl-[acyl-carrier-protein] C-acyltransferase (decarboxylating), EC 2.3.1.0
   Malonyl-acyl-carrierprotein- + 13-methyl-tetra-decanoyl-ACP -> CO2 + ACP + 15-methyl-3-oxo-hexa-decanoyl-ACP  (cytosol)
   Genes: JDEN_RS07630 and JDEN_RS07620

75. 15-methyl-3-oxo-hexa-decanoyl-ACP:NADP+ oxidoreductase, EC 1.1.1.0
   NADPH + H+ + 15-methyl-3-oxo-hexa-decanoyl-ACP <-> NADP + 15-methyl-3-hydroxy-hexa-decanoyl-ACP  (cytosol)
   Genes: JDEN_RS11920 and JDEN_RS05855

76. 15-methyl-3-hydroxy-hexa-decanoyl-ACP hydro-lyase, EC 4.2.1.0
   15-methyl-3-hydroxy-hexa-decanoyl-ACP -> H2O + 15-methyl-trans-hexa-dec-2-enoyl-ACP  (cytosol)

77. 15-methyl-trans-hexa-dec-2-enoyl-ACP:NAD+ oxidoreductase (A-specific), EC 1.3.1.0
   NADH + H+ + 15-methyl-trans-hexa-dec-2-enoyl-ACP -> NAD + 15-methyl-hexa-decanoyl-ACP  (cytosol)
   Genes: JDEN_RS05860

78. 4-methyl-3-oxo-pentanoyl-ACP:NADP+ oxidoreductase, EC 1.1.1.0
   NADPH + H+ + 4-methyl-3-oxo-pentanoyl-ACP <-> NADP + 4-methyl-3-hydroxy-pentanoyl-ACP  (cytosol)
   Genes: JDEN_RS11920 and JDEN_RS05855

79. 4-methyl-3-oxo-hexanoyl-ACP:NADP+ oxidoreductase, EC 1.1.1.0
   NADPH + H+ + 4-methyl-3-oxo-hexanoyl-ACP <-> NADP + 4-methyl-3-hydroxy-hexanoyl-ACP  (cytosol)
   Genes: JDEN_RS11920 and JDEN_RS05855

80. 4-methyl-3-hydroxy-hexanoyl-ACP hydro-lyase, EC 4.2.1.0
   4-methyl-3-hydroxy-hexanoyl-ACP -> H2O + 4-methyl-trans-hex-2-enoyl-ACP  (cytosol)

81. 4-methyl-trans-hex-2-enoyl-ACP:NAD+ oxidoreductase (A-specific), EC 1.3.1.0
   NADH + H+ + 4-methyl-trans-hex-2-enoyl-ACP -> NAD + 4-methyl-hexanoyl-ACP  (cytosol)
   Genes: JDEN_RS05860

82. 4-methyl-hexanoyl-ACP:malonyl-[acyl-carrier-protein] C-acyltransferase (decarboxylating), EC 2.3.1.0
   Malonyl-acyl-carrierprotein- + 4-methyl-hexanoyl-ACP -> CO2 + ACP + 6-methyl-3-oxo-octanoyl-ACP  (cytosol)
   Genes: JDEN_RS07630 and JDEN_RS07620

83. 6-methyl-3-oxo-octanoyl-ACP:NADP+ oxidoreductase, EC 1.1.1.0
   NADPH + H+ + 6-methyl-3-oxo-octanoyl-ACP <-> NADP + 6-methyl-3-hydroxy-octanoyl-ACP  (cytosol)
   Genes: JDEN_RS11920 and JDEN_RS05855

84. 6-methyl-3-hydroxy-octanoyl-ACP hydro-lyase, EC 4.2.1.0
   6-methyl-3-hydroxy-octanoyl-ACP -> H2O + 6-methyl-trans-oct-2-enoyl-ACP  (cytosol)

85. 6-methyl-trans-oct-2-enoyl-ACP:NAD+ oxidoreductase (A-specific), EC 1.3.1.0
   NADH + H+ + 6-methyl-trans-oct-2-enoyl-ACP -> NAD + 6-methyl-octanoyl-ACP  (cytosol)
   Genes: JDEN_RS05860

86. 6-methyl-octanoyl-ACP:malonyl-[acyl-carrier-protein] C-acyltransferase (decarboxylating), EC 2.3.1.0
   Malonyl-acyl-carrierprotein- + 6-methyl-octanoyl-ACP -> CO2 + ACP + 8-methyl-3-oxo-decanoyl-ACP  (cytosol)
   Genes: JDEN_RS07630 and JDEN_RS07620

87. 8-methyl-3-oxo-decanoyl-ACP:NADP+ oxidoreductase, EC 1.1.1.0
   NADPH + H+ + 8-methyl-3-oxo-decanoyl-ACP <-> NADP + 8-methyl-3-hydroxy-decanoyl-ACP  (cytosol)
   Genes: JDEN_RS11920 and JDEN_RS05855

88. 8-methyl-3-hydroxy-decanoyl-ACP hydro-lyase, EC 4.2.1.0
   8-methyl-3-hydroxy-decanoyl-ACP -> H2O + 8-methyl-trans-dec-2-enoyl-ACP  (cytosol)

89. 8-methyl-trans-dec-2-enoyl-ACP:NAD+ oxidoreductase (A-specific), EC 1.3.1.0
   NADH + H+ + 8-methyl-trans-dec-2-enoyl-ACP -> NAD + 8-methyl-decanoyl-ACP  (cytosol)
   Genes: JDEN_RS05860

90. 8-methyl-decanoyl-ACP:malonyl-[acyl-carrier-protein] C-acyltransferase (decarboxylating), EC 2.3.1.0
   Malonyl-acyl-carrierprotein- + 8-methyl-decanoyl-ACP -> CO2 + ACP + 10-methyl-3-oxo-dodecanoyl-ACP  (cytosol)
   Genes: JDEN_RS07630 and JDEN_RS07620

91. 10-methyl-3-oxo-dodecanoyl-ACP:NADP+ oxidoreductase, EC 1.1.1.0
   NADPH + H+ + 10-methyl-3-oxo-dodecanoyl-ACP <-> NADP + 10-methyl-3-hydroxy-dodecanoyl-ACP  (cytosol)
   Genes: JDEN_RS11920 and JDEN_RS05855

92. 10-methyl-3-hydroxy-dodecanoyl-ACP hydro-lyase, EC 4.2.1.0
   10-methyl-3-hydroxy-dodecanoyl-ACP -> H2O + 10-methyl-trans-dodec-2-enoyl-ACP  (cytosol)

93. 10-methyl-trans-dodec-2-enoyl-ACP:NAD+ oxidoreductase (A-specific), EC 1.3.1.0
   NADH + H+ + 10-methyl-trans-dodec-2-enoyl-ACP -> NAD + 10-methyl-dodecanoyl-ACP  (cytosol)
   Genes: JDEN_RS05860

94. 10-methyl-dodecanoyl-ACP:malonyl-[acyl-carrier-protein] C-acyltransferase (decarboxylating), EC 2.3.1.0
   Malonyl-acyl-carrierprotein- + 10-methyl-dodecanoyl-ACP -> CO2 + ACP + 12-methyl-3-oxo-tetra-decanoyl-ACP  (cytosol)
   Genes: JDEN_RS07630 and JDEN_RS07620